Membrane Lipid Metabolism in Bacillus subtilis
Subsystem of Bacillus subtilis 46.1-3 (Dengtongchu/Genome-metabolic-model), a genome-scale metabolic model of Bacillus subtilis. It holds 38 reactions and 15 genes.
The model file names no subsystems; reactions are grouped by the subsystem or pathway that their identifiers have in BiGG, VMH, KEGG or MetaCyc, so a group may be only a fragment of its pathway.

1. Acetyl-CoA C-acetyltransferase, EC 2.3.1.9
   2 Acetyl-CoA ⇌ Acetoacetyl-CoA + CoA  (cytosol)
   Genes: NODE_20_length_66220_cov_101_777363_18 or NODE_8_length_138059_cov_95_423521_115
   Rhea 21036, 21037; KEGG R00238; MetaNetX MNXR95194

2. 3-hydroxyacyl-CoA dehydrogenase (acetoacetyl-CoA), EC 1.1.1.35
   Acetoacetyl-CoA + H+ + NADH ⇌ (S)-3-Hydroxybutanoyl-CoA + NAD+  (cytosol)
   Rhea 30799, 30800; KEGG R01975; MetaNetX MNXR100541

3. 3-hydroxyacyl-CoA dehydratase (3-hydroxybutanoyl-CoA), EC 4.2.1.150, 4.2.1.17, 4.2.1.55
   (S)-3-Hydroxybutanoyl-CoA ⇌ Crotonoyl-CoA + H2O  (cytosol)
   Genes: NODE_20_length_66220_cov_101_777363_63
   Rhea 26558, 26559; KEGG R03026; MetaNetX MNXR97883

4. Acyl-CoA dehydrogenase (butanoyl-CoA)
   Crotonoyl-CoA + FADH2 → Butanoyl-CoA + FAD  (cytosol)
   Genes: NODE_3_length_177341_cov_106_216489_90

5. Acetyl-CoA C-acyltransferase (butanoyl-CoA) (r), EC 2.3.1.16, 2.3.1.9
   Acetyl-CoA + Butanoyl-CoA ⇌ 3-Oxohexanoyl-CoA + CoA  (cytosol)
   Genes: NODE_19_length_66678_cov_103_310894_53
   Rhea 31111, 31112; KEGG R01177; MetaNetX MNXR95196

6. 3-hydroxyacyl-CoA dehydrogenase (3-oxohexanoyl-CoA), EC 1.1.1.211, 1.1.1.35
   3-Oxohexanoyl-CoA + H+ + NADH ⇌ (S)-3-Hydroxyhexanoyl-CoA + NAD+  (cytosol)
   Genes: NODE_19_length_66678_cov_103_310894_52
   Rhea 31143, 31144; KEGG R04748; MetaNetX MNXR100543

7. 3-hydroxyacyl-CoA dehydratase (3-hydroxyhexanoyl-CoA), EC 4.2.1.17, 4.2.1.74
   (S)-3-Hydroxyhexanoyl-CoA ⇌ H2O + Trans-Hex-2-enoyl-CoA  (cytosol)
   Genes: NODE_13_length_87913_cov_97_447059_62 or NODE_20_length_66220_cov_101_777363_63 or NODE_3_length_177341_cov_106_216489_92
   Rhea 30547, 30548; KEGG R04749; MetaNetX MNXR97886

8. Acyl-CoA dehydrogenase (butanoyl-CoA), EC 1.3.3.6, 1.3.8.1, 1.3.8.7, 1.3.99.-, 1.3.99.3
   Butanoyl-CoA + FAD → Crotonoyl-CoA + FADH2  (cytosol)
   Rhea 24004, 24005; KEGG R01175; MetaNetX MNXR95302

9. Acetyl-CoA C-acyltransferase (hexanoyl-CoA) (r), EC 2.3.1.9
   Acetyl-CoA + Hexanoyl-CoA (n-C6:0CoA) ⇌ 3-Oxooctanoyl-CoA + CoA  (cytosol)
   Genes: NODE_19_length_66678_cov_103_310894_53
   MetaNetX MNXR95197

10. 3-hydroxyacyl-CoA dehydrogenase (3-oxooctanoyl-CoA), EC 1.1.1.211, 1.1.1.35
   3-Oxooctanoyl-CoA + H+ + NADH ⇌ (S)-3-Hydroxyoctanoyl-CoA + NAD+  (cytosol)
   Genes: NODE_19_length_66678_cov_103_310894_52
   Rhea 31195, 31196; KEGG R04745; MetaNetX MNXR100544

11. 3-hydroxyacyl-CoA dehydratase (3-hydroxyoctanoyl-CoA), EC 4.2.1.17, 4.2.1.74
   (S)-3-Hydroxyoctanoyl-CoA ⇌ H2O + Trans-Oct-2-enoyl-CoA  (cytosol)
   Genes: NODE_13_length_87913_cov_97_447059_62 or NODE_20_length_66220_cov_101_777363_63 or NODE_3_length_177341_cov_106_216489_92
   Rhea 31199, 31200; KEGG R04746; MetaNetX MNXR97888

12. Acyl-CoA dehydrogenase (octanoyl-CoA), EC 1.3.3.6, 1.3.8.7, 1.3.8.8, 1.3.99.-, 1.3.99.3
   FAD + Octanoyl-CoA (n-C8:0CoA) ⇌ FADH2 + Trans-Oct-2-enoyl-CoA  (cytosol)
   Rhea 30943, 30944; KEGG R03777; MetaNetX MNXR95304

13. Acetyl-CoA C-acyltransferase (octanoyl-CoA) (r), EC 2.3.1.16, 2.3.1.9
   Acetyl-CoA + Octanoyl-CoA (n-C8:0CoA) ⇌ 3-Oxodecanoyl-CoA + CoA  (cytosol)
   Genes: NODE_19_length_66678_cov_103_310894_53
   Rhea 31087, 31088; KEGG R03778; MetaNetX MNXR95198

14. 3-hydroxyacyl-CoA dehydrogenase (3-oxodecanoyl-CoA), EC 1.1.1.211, 1.1.1.35
   3-Oxodecanoyl-CoA + H+ + NADH ⇌ (S)-3-Hydroxydecanoyl-CoA + NAD+  (cytosol)
   Genes: NODE_19_length_66678_cov_103_310894_52
   Rhea 31187, 31188; KEGG R04743; MetaNetX MNXR100545

15. 3-hydroxyacyl-CoA dehydratase (3-hydroxydecanoyl-CoA), EC 4.2.1.17, 4.2.1.74
   (S)-3-Hydroxydecanoyl-CoA ⇌ Trans-Dec-2-enoyl-CoA + H2O  (cytosol)
   Genes: NODE_13_length_87913_cov_97_447059_62 or NODE_20_length_66220_cov_101_777363_63 or NODE_3_length_177341_cov_106_216489_92
   Rhea 31191, 31192; KEGG R04744; MetaNetX MNXR97889

16. Acyl-CoA dehydrogenase (decanoyl-CoA), EC 1.3.99.3
   Decanoyl-CoA (n-C10:0CoA) + FAD ⇌ Trans-Dec-2-enoyl-CoA + FADH2  (cytosol)
   MetaNetX MNXR95298

17. Acetyl-CoA C-acyltransferase (decanoyl-CoA) (r), EC 2.3.1.9
   Acetyl-CoA + Decanoyl-CoA (n-C10:0CoA) ⇌ 3-Oxododecanoyl-CoA + CoA  (cytosol)
   Genes: NODE_20_length_66220_cov_101_777363_18
   MetaNetX MNXR95199

18. 3-hydroxyacyl-CoA dehydrogenase (3-oxododecanoyl-CoA), EC 1.1.1.211, 1.1.1.35
   3-Oxododecanoyl-CoA + H+ + NADH ⇌ (S)-3-Hydroxydodecanoyl-CoA + NAD+  (cytosol)
   Genes: NODE_19_length_66678_cov_103_310894_52
   Rhea 31179, 31180; KEGG R04741; MetaNetX MNXR100546

19. 3-hydroxyacyl-CoA dehydratase (3-hydroxydodecanoyl-CoA), EC 4.2.1.17, 4.2.1.74
   (S)-3-Hydroxydodecanoyl-CoA ⇌ Trans-Dodec-2-enoyl-CoA + H2O  (cytosol)
   Genes: NODE_20_length_66220_cov_101_777363_63
   Rhea 31075, 31076; KEGG R04170; MetaNetX MNXR97890

20. Acyl-CoA dehydrogenase (dodecanoyl-CoA), EC 1.3.3.6, 1.3.8.7, 1.3.8.8, 1.3.99.-, 1.3.99.3
   Dodecanoyl-CoA (n-C12:0CoA) + FAD ⇌ Trans-Dodec-2-enoyl-CoA + FADH2  (cytosol)
   Rhea 31039, 31040; KEGG R03857; MetaNetX MNXR95299

21. Acetyl-CoA C-acyltransferase (dodecanoyl-CoA) (r), EC 2.3.1.16, 2.3.1.9
   Acetyl-CoA + Dodecanoyl-CoA (n-C12:0CoA) ⇌ 3-Oxotetradecanoyl-CoA + CoA  (cytosol)
   Rhea 31091, 31092; KEGG R03858; MetaNetX MNXR95201

22. 3-hydroxyacyl-CoA dehydrogenase (3-oxotetradecanoyl-CoA), EC 1.1.1.211, 1.1.1.35
   3-Oxotetradecanoyl-CoA + H+ + NADH ⇌ (S)-3-Hydroxytetradecanoyl-CoA + NAD+  (cytosol)
   Genes: NODE_19_length_66678_cov_103_310894_52
   Rhea 31167, 31168; KEGG R04739; MetaNetX MNXR100547

23. 3-hydroxyacyl-CoA dehydratase (3-hydroxytetradecanoyl-CoA), EC 4.2.1.17, 4.2.1.74
   (S)-3-Hydroxytetradecanoyl-CoA ⇌ H2O + Trans-Tetradec-2-enoyl-CoA  (cytosol)
   Genes: NODE_13_length_87913_cov_97_447059_62 or NODE_20_length_66220_cov_101_777363_63 or NODE_3_length_177341_cov_106_216489_92
   Rhea 31171, 31172; KEGG R04740; MetaNetX MNXR97891

24. Acyl-CoA dehydrogenase (tetradecanoyl-CoA), EC 1.3.3.6, 1.3.8.7, 1.3.8.8, 1.3.8.9, 1.3.99.-, 1.3.99.3
   FAD + Tetradecanoyl-CoA (n-C14:0CoA) ⇌ FADH2 + Trans-Tetradec-2-enoyl-CoA  (cytosol)
   Rhea 28358, 28359; KEGG R03990; MetaNetX MNXR95300

25. 3-cis-2-trans-enoyl-CoA isomerase, EC 5.3.3.8
   Tetradecenoyl-CoA (n-C14:1CoA) ⇌ Trans-Tetradec-2-enoyl-CoA  (cytosol)
   Genes: NODE_20_length_66220_cov_101_777363_63
   MetaNetX MNXR96940

26. Acetyl-CoA C-acyltransferase (tetradecanoyl-CoA) (r), EC 2.3.1.155, 2.3.1.16, 2.3.1.9
   Acetyl-CoA + Tetradecanoyl-CoA (n-C14:0CoA) ⇌ 3-Oxohexadecanoyl-CoA + CoA  (cytosol)
   Genes: NODE_19_length_66678_cov_103_310894_53
   Rhea 18161, 18162; KEGG R03991; MetaNetX MNXR95203

27. 3-hydroxyacyl-CoA dehydrogenase (3-oxohexadecanoyl-CoA), EC 1.1.1.211, 1.1.1.35
   3-Oxohexadecanoyl-CoA + H+ + NADH ⇌ (S)-3-Hydroxyhexadecanoyl-CoA + NAD+  (cytosol)
   Genes: NODE_19_length_66678_cov_103_310894_52
   Rhea 31159, 31160; KEGG R04737; MetaNetX MNXR100548

28. 3-hydroxyacyl-CoA dehydratase (3-hydroxyhexadecanoyl-CoA), EC 4.2.1.17, 4.2.1.74
   (S)-3-Hydroxyhexadecanoyl-CoA ⇌ H2O + Trans-Hexadec-2-enoyl-CoA  (cytosol)
   Genes: NODE_13_length_87913_cov_97_447059_62 or NODE_20_length_66220_cov_101_777363_63 or NODE_3_length_177341_cov_106_216489_92
   Rhea 31163, 31164; KEGG R04738; MetaNetX MNXR97892

29. Acyl-CoA dehydrogenase (hexadecanoyl-CoA), EC 1.3.3.6, 1.3.8.7, 1.3.8.8, 1.3.8.9, 1.3.99.-, 1.3.99.3
   FAD + Palmitoyl-CoA (n-C16:0CoA) ⇌ FADH2 + Trans-Hexadec-2-enoyl-CoA  (cytosol)
   Rhea 30747, 30748; KEGG R01279; MetaNetX MNXR95301

30. 3-cis-2-trans-enoyl-CoA isomerase, EC 5.3.3.8
   Hexadecenoyl-CoA (n-C16:1CoA) ⇌ Trans-Hexadec-2-enoyl-CoA  (cytosol)
   Genes: NODE_20_length_66220_cov_101_777363_63
   MetaNetX MNXR96941

31. Acetyl-CoA carboxylase, EC 6.4.1.2
   Acetyl-CoA + ATP + Bicarbonate → ADP + H+ + Malonyl CoA + Phosphate  (cytosol)
   Genes: NODE_13_length_87913_cov_97_447059_65 or (NODE_11_length_92788_cov_99_675021_37 and NODE_3_length_177341_cov_106_216489_160 and NODE_3_length_177341_cov_106_216489_161 and NODE_8_length_138059_cov_95_423521_97 and NODE_8_length_138059_cov_95_423521_98)
   Rhea 11308, 11309; KEGG R00742; MetaNetX MNXR95219

32. Malonyl-CoA-ACP transacylase, EC 2.3.1.-, 2.3.1.0, 2.3.1.39, 2.3.1.85, 2.3.1.86
   Acyl carrier protein + Malonyl CoA ⇌ CoA + Malonyl-[acyl-carrier protein]  (cytosol)
   Genes: NODE_2_length_177957_cov_100_067205_88
   KEGG R01626; MetaNetX MNXR101421

33. Acyl-CoA dehydrogenase (octadecanoyl-CoA)
   FAD + Stearoyl-CoA (n-C18:0CoA) ⇌ FADH2 + Trans-Octadec-2-enoyl-CoA  (cytosol)
   Rhea 40843, 40844; MetaNetX MNXR95317

34. 3-cis-2-trans-enoyl-CoA isomerase, EC 5.3.3.8
   Octadecenoyl-CoA (n-C18:1CoA) ⇌ Trans-Octadec-2-enoyl-CoA  (cytosol)
   Genes: NODE_20_length_66220_cov_101_777363_63
   MetaNetX MNXR96942

35. 3-hydroxyacyl-CoA dehydratase (3-hydroxyoctadecanoyl-CoA), EC 4.2.1.134, 4.2.1.17
   (S)-3-Hydroxyoctadecanoyl-CoA ⇌ H2O + Trans-Octadec-2-enoyl-CoA  (cytosol)
   Genes: NODE_20_length_66220_cov_101_777363_63
   MetaNetX MNXR97893

36. Acetyl-CoA C-acyltransferase (3-oxovaleryl-CoA)
   Acetyl-CoA + Propanoyl-CoA ⇌ 3-Ocopentanoyl-CoA + CoA  (cytosol)
   MetaNetX MNXR105195

37. 3-hydroxyacyl-CoA dehydrogenase (3-hydroxyacyl-CoA dehydrogenase (3-oxovaleryl-CoA))
   3-Ocopentanoyl-CoA + H+ + NADH ⇌ 3-Hydroxypentoyl-CoA + NAD+  (cytosol)
   MetaNetX MNXR100745

38. 3-hydroxyacyl-CoA dehydratase (3-hydroxypentanoyl-CoA)
   3-Hydroxypentoyl-CoA ⇌ H2O + Pent-2-enoyl-CoA  (cytosol)
   Genes: NODE_20_length_66220_cov_101_777363_63
   MetaNetX MNXR105198